# De Novo Triacylglycerol Biosynthesis TG(15:0/20:1(11Z)/22:5(4Z,7Z,10Z,13Z,16Z)) (SMP0073746, PW074762)

Organism: Bos taurus
Category: Metabolic

## Reactions
1. NADH + Dihydroxyacetone phosphate + Hydrogen Ion => NAD + Glycerol 3-phosphate; enzyme: Glycerol-3-phosphate dehydrogenase [NAD(+)], cytoplasmic (GPD1)
2. Pentadecanoyl-CoA + Glycerol 3-phosphate => Coenzyme A + LPA(15:0/0:0); enzyme: Dihydroxyacetone phosphate acyltransferase (GNPAT)
3. Transport: LPA(15:0/0:0) [Mitochondrial Outer Membrane] => LPA(15:0/0:0) [Endoplasmic Reticulum Membrane]
4. Gondoyl-CoA + LPA(15:0/0:0) => Coenzyme A + PA(15:0/20:1(11Z)); enzyme: 1-acyl-sn-glycerol-3-phosphate acyltransferase alpha (AGPAT1)
5. Water + PA(15:0/20:1(11Z)) => DG(15:0/20:1(11Z)/0:0) + Phosphate; enzyme: Lipin 1 (LPIN1)
6. Osbondoyl-CoA + DG(15:0/20:1(11Z)/0:0) => Coenzyme A + TG(15:0/20:1(11Z)/22:5(4Z,7Z,10Z,13Z,16Z)); enzyme: Diacylglycerol O-acyltransferase 1 (DGAT1)

## Linked pathways
Glycolysis via Dihydroxyacetone phosphate

## Proteins
Glycerol-3-phosphate dehydrogenase [NAD(+)], cytoplasmic (GPD1, Q5EA88); Dihydroxyacetone phosphate acyltransferase (GNPAT, A4IF87); Lipin 1 (LPIN1, E1BPE8); Diacylglycerol O-acyltransferase 1 (DGAT1, Q8MK44); 1-acyl-sn-glycerol-3-phosphate acyltransferase alpha (AGPAT1, Q95JH2)

## Metabolites
Coenzyme A; DG(15:0/20:1(11Z)/0:0); Dihydroxyacetone phosphate; Glycerol 3-phosphate; Gondoyl-CoA; Hydrogen Ion; LPA(15:0/0:0); NAD; NADH; Osbondoyl-CoA; PA(15:0/20:1(11Z)); Pentadecanoyl-CoA; Phosphate; TG(15:0/20:1(11Z)/22:5(4Z,7Z,10Z,13Z,16Z)); Water

## Description
A triglyceride (TG, triacylglycerol, TAG, or triacylglyceride) is an ester derived from glycerol and three fatty acids. Triglycerides are the main constituents of body fat in humans and other animals, as well as vegetable fat. They are also present in the blood to enable the bidirectional transference of adipose fat and blood glucose from the liver, and are a major component of human skin oils (Wikipedia). De novo biosynthesis of triglycerides is also known as the phosphatidic acid pathway, and it is mainly associated with the liver and adipose tissue. All membrane-localized enzymes are coloured dark green in the image. First, dihydroxyacetone phosphate (or glycerone phosphate) from glycolysis is used by the cytosolic enzyme glycerol-3-phosphate dehydrogenase [NAD(+)] to synthesize sn-glycerol 3-phosphate. Second, the mitochondrial outer membrane enzyme glycerol-3-phosphate acyltransferase esterifies an acyl-group to the sn-1 position of sn-glycerol 3-phosphate to form 1-acyl-sn-glycerol 3-phosphate (lysophosphatidic acid or LPA). The next three steps are localized to the endoplasmic reticulum membrane. The enzyme 1-acyl-sn-glycerol-3-phosphate acyltransferase converts LPA into phosphatidic acid (1,2-diacyl-sn-glycerol 3-phosphate) by esterifying an acyl-group to the sn-2 position of the glycerol backbone. Next, magnesium-dependent phosphatidate phosphatase catalyzes the conversion of phosphatidic acid into diacylglycerol. Last, the enzyme diacylglycerol O-acyltransferase synthesizes triacylglycerol from diacylglycerol and a fatty acyl-CoA.